AGORA2 Bacillus cereus VD214: Glycine, serine, alanine, and threonine metabolism
Organism: Bacillus cereus VD214
25 reactions and 41 genes.

1. aspartate kinase, irreversible
   L-aspartate + ATP => 4-Phospho-L-aspartate + ADP  (cytosol)
   Genes: 1053245.3.1982.peg or 1053245.3.4062.peg

2. aspartate-semialdehyde dehydrogenase, EC 1.2.1.11
   L-Aspartate 4-semialdehyde + Nicotinamide adenine dinucleotide phosphate + hydrogenphosphate <=> 4-Phospho-L-aspartate + proton + Nicotinamide adenine dinucleotide phosphate - reduced  (cytosol)
   Genes: 1053245.3.2625_2.peg or 1053245.3.4063_2.peg
   MetaNetX MNXR832

3. choline dehydrogenase, EC 1.1.1.-, 1.1.1.1
   Choline + Nicotinamide adenine dinucleotide => betaine aldehyde + proton + Nicotinamide adenine dinucleotide - reduced  (cytosol)
   Genes: IKI_RS08570 or WP_000643940.1 or WP_001215030.1 or WP_000645240.1 or WP_001158487.1 or IKI_RS10445 or IKI_RS19195
   Rhea 33054; KEGG R08557; MetaNetX MNXR96697

4. betaine-aldehyde dehydrogenase, EC 1.2.1.8
   betaine aldehyde + Water + Nicotinamide adenine dinucleotide => glycine betaine + 2 proton + Nicotinamide adenine dinucleotide - reduced  (cytosol)
   Genes: IKI_RS04220 or IKI_RS13330
   Rhea 15308; KEGG R02565; MetaNetX MNXR96237

5. betaine-aldehyde dehydrogenase, EC 1.2.1.8
   betaine aldehyde + Water + Nicotinamide adenine dinucleotide phosphate => glycine betaine + 2 proton + Nicotinamide adenine dinucleotide phosphate - reduced  (cytosol)
   Genes: IKI_RS13330 or IKI_RS04220
   Rhea 30070; KEGG R02566; MetaNetX MNXR96238

6. L-Serine hydro-lyase (adding homocysteine)
   Hydrogen sulfide + L-serine => L-cysteine + Water  (cytosol)
   Genes: IKI_RS19205
   MetaNetX MNXR35532

7. pro-D[c]:oxygen oxidoreductase (deaminating), EC 1.4.3.3
   O2 + D-proline => 1-pyrroline-2-carboxylate + Hydrogen peroxide + proton  (cytosol)
   Genes: IKI_RS11290
   MetaNetX MNXR68756

8. Glycine Hydroxymethyltransferase, Reversible, EC 2.1.2.1
   L-serine + 5,6,7,8-Tetrahydrofolate <=> Glycine + Water + 5,10-Methylenetetrahydrofolate  (cytosol)
   Genes: 1053245.3.5595.peg
   Rhea 15484; KEGG R00945; MetaNetX MNXR100142

9. 5-aminolevulinate synthase, EC 2.3.1.37
   Glycine + proton + Succinyl-CoA => 5-Amino-4-oxopentanoate + Carbon dioxide + Coenzyme A  (cytosol)
   Genes: WP_000287835.1 or IKI_RS00655
   MetaNetX MNXR628

10. glycine-cleavage complex, EC 1.4.4.2
   Glycine + proton + Lipoylprotein => S-Aminomethyldihydrolipoylprotein + Carbon dioxide  (cytosol)
   Genes: IKI_RS18420 or IKI_RS18425
   MetaNetX MNXR55549

11. glycine cleavage complex, EC 2.1.2.10
   S-Aminomethyldihydrolipoylprotein + 5,6,7,8-Tetrahydrofolate => Dihydrolipolprotein + 5,10-Methylenetetrahydrofolate + Ammonium  (cytosol)
   Genes: (IKI_RS22240 and IKI_RS18430) or (IKI_RS26245 or WP_000088570.1)
   MetaNetX MNXR82977

12. glycine-cleavage complex, EC 1.8.1.4
   Dihydrolipolprotein + Nicotinamide adenine dinucleotide => proton + Lipoylprotein + Nicotinamide adenine dinucleotide - reduced  (cytosol)
   Genes: (IKI_RS22240 and unknown gene) or (IKI_RS18425 and IKI_RS22240 and IKI_RS18420)
   MetaNetX MNXR2572

13. glycine C-acetyltransferase irreversible
   Acetyl-CoA + Glycine => L-2-amino-3-oxobutanoic acid + Coenzyme A  (cytosol)
   Genes: 1053245.3.539_4.peg

14. glycerate dehydrogenase, EC 1.1.1.29
   proton + 3-hydroxypyruvate + Nicotinamide adenine dinucleotide - reduced <=> D-glycerate + Nicotinamide adenine dinucleotide  (cytosol)
   Genes: (IKI_RS21815 or IKI_RS04530) or (IKI_RS21815 or IKI_RS04530) or (IKI_RS04530 or IKI_RS21815)
   MetaNetX MNXR2769

15. Glycerate dehydrogenase (NADP), EC 1.1.1.79, 1.1.1.81
   proton + 3-hydroxypyruvate + Nicotinamide adenine dinucleotide phosphate - reduced <=> D-glycerate + Nicotinamide adenine dinucleotide phosphate  (cytosol)
   Genes: (IKI_RS04530 or IKI_RS21815) or (IKI_RS21815 or IKI_RS04530)
   MetaNetX MNXR3016

16. homoserine dehydrogenase (NADH), EC 1.1.1.3
   L-homoserine + Nicotinamide adenine dinucleotide <=> L-Aspartate 4-semialdehyde + proton + Nicotinamide adenine dinucleotide - reduced  (cytosol)
   Genes: 1053245.3.2151.peg or 1053245.3.2789.peg or 1053245.3.5679.peg
   MetaNetX MNXR3044

17. homoserine dehydrogenase (NADPH), EC 1.1.1.3
   L-homoserine + Nicotinamide adenine dinucleotide phosphate <=> L-Aspartate 4-semialdehyde + proton + Nicotinamide adenine dinucleotide phosphate - reduced  (cytosol)
   Genes: 1053245.3.2151.peg or 1053245.3.2789.peg or 1053245.3.5679.peg
   MetaNetX MNXR3045

18. homoserine kinase, EC 2.7.1.39
   ATP + L-homoserine => ADP + proton + O-phosphonato-L-homoserine(2-)  (cytosol)
   Genes: 1053245.3.2153_6.peg
   Rhea 13988; KEGG R01771; MetaNetX MNXR100737

19. Threonine Synthase, EC 4.2.3.1
   Water + O-phosphonato-L-homoserine(2-) => hydrogenphosphate + L-threonine  (cytosol)
   Genes: 1053245.3.2152.peg
   KEGG R01466; MetaNetX MNXR104846

20. L-threonine dehydrogenase, EC 1.1.1.103
   Nicotinamide adenine dinucleotide + L-threonine => L-2-amino-3-oxobutanoic acid + proton + Nicotinamide adenine dinucleotide - reduced  (cytosol)
   Genes: 1053245.3.540.peg
   MetaNetX MNXR69968

21. L-Threonine Deaminase, EC 4.3.1.19
   L-threonine => 2-Oxobutanoate + Ammonium  (cytosol)
   Genes: 1053245.3.2018_3.peg or 1053245.3.358_1.peg
   KEGG R00996; MetaNetX MNXR104714

22. 3-Phospho-D-glycerateNAD+ 2-oxidoreductase, EC 1.1.1.95
   3-Phospho-D-glycerate + Nicotinamide adenine dinucleotide <=> 3-phosphonatooxypyruvate(3-) + proton + Nicotinamide adenine dinucleotide - reduced  (cytosol)
   Genes: 1053245.3.3428.peg
   MetaNetX MNXR4184

23. Phosphoserine Transaminase, EC 2.6.1.52
   3-phosphonatooxypyruvate(3-) + L-glutamate => 2-Oxoglutarate + O-Phospho-L-serine  (cytosol)
   Genes: 1053245.3.3429_2.peg
   Rhea 14332; KEGG R04173; MetaNetX MNXR103225

24. sarcosine oxidase, EC 1.5.3.1
   Water + O2 + Sarcosine => formaldehyde + Glycine + Hydrogen peroxide  (cytosol)
   Genes: unknown gene and (IKI_RS11310 or IKI_RS11305)
   MetaNetX MNXR4772

25. d_Serine deaminase, EC 4.3.1.18
   D-serine => Ammonium + Pyruvate  (cytosol)
   Genes: IKI_RS06035 or WP_000658443.1
   MetaNetX MNXR84189

Genes: WP_000287835.1, IKI_RS00655, 1053245.3.2625_2.peg, 1053245.3.4063_2.peg, 1053245.3.1982.peg, 1053245.3.4062.peg, IKI_RS04220, IKI_RS13330, IKI_RS08570, WP_000643940.1, WP_001215030.1, WP_000645240.1, WP_001158487.1, IKI_RS10445, IKI_RS19195, IKI_RS19205, IKI_RS11290, IKI_RS18420, IKI_RS18425, IKI_RS22240, IKI_RS18430, IKI_RS26245, WP_000088570.1, 1053245.3.5595.peg, 1053245.3.539_4.peg, IKI_RS21815, IKI_RS04530, 1053245.3.2151.peg, 1053245.3.2789.peg, 1053245.3.5679.peg, 1053245.3.2153_6.peg, 1053245.3.3428.peg, 1053245.3.3429_2.peg, IKI_RS11310, IKI_RS11305, IKI_RS06035, WP_000658443.1, 1053245.3.540.peg, 1053245.3.2018_3.peg, 1053245.3.358_1.peg, 1053245.3.2152.peg